AGORA2 Escherichia coli DEC12D: Benzoate degradation
Organism: Escherichia coli DEC12D
3 reactions and 2 genes.

- CoA + 3-Oxoadipyl-CoA => Acetyl-CoA + Succinyl-CoA in the cytosol. 3-oxoadipyl-CoA thiolase (EC 2.3.1.174), no gene assigned.
- cis-1,2-dihydroxycyclohexa-3,5-diene-1-carboxylate + NAD+ => Catechol + CO2 + H+ + NADH in the cytosol. 1,2-dihydrodihydroxybenzoate dehydrogenase (EC 1.3.1.25), encoded by WP_000347633.1.
- Benzoylformate + H+ <=> Benzaldehyde + CO2 in the cytosol. benzoylformate carboxy-lyase, encoded by BC90_RS14995.

Genes: WP_000347633.1, BC90_RS14995